Tyrosine metabolism in Gardnerella vaginalis
Subsystem of 2702.512 (emmamglass/bacterialvaginosis_interactions), a genome-scale metabolic model of Gardnerella vaginalis. It holds 5 reactions and 4 genes.
The model file names no subsystems; reactions are grouped by the subsystem or pathway that their identifiers have in BiGG, VMH, KEGG or MetaCyc, so a group may be only a fragment of its pathway.
Identifiers like aad:TC41_0457 are KEGG genes, often of other species, which seem to stand in for this genome's matching genes.

- 5-Carboxy-2-oxohept-3-enedioate + H+ → 2-Hydroxyhepta-2,4-dienedioate + CO2 in the cytosol. 5-Oxopent-3-ene-1,2,5-tricarboxylate carboxy-lyase (EC 4.1.1.68), encoded by aad:TC41_0457.
- 2-Oxohept-3-enedioate ⇌ 2-Hydroxyhepta-2,4-dienedioate in the cytosol. rxn02885 (EC 5.3.2.M1, 5.3.3.-), encoded by aad:TC41_0457.
- L-Dopa + O2 → 4-(L-Alanin-3-yl)-2-hydroxy-cis,cis-muconate 6-semialdehyde + H+ in the cytosol. 3,4-Dihydroxy-L-Phenylalanine:Oxygen 4,5-Oxidoreductase (Recyclizing) (EC 1.13.11.-, 1.13.11.29), encoded by mtv:RVBD_0781.
- 3,4-Dihydroxymandelaldehyde + NADH + H+ ⇌ 3,4-Dihydroxyphenylethyleneglycol + NAD in the cytosol. 3,4-Dihydroxyphenylglycolaldehyde Reductase (EC 1.1.1.1), encoded by gva:HMPREF0424_0254.
- p-hydroxyphenylpyruvate → 4-Hydroxy-enol-phenylpyruvate in the cytosol. 3-(4-Hydroxyphenyl)pyruvate keto-enol-isomerase (EC 5.3.2.1), encoded by tee:Tel_09965.